EMBL GEMs Treponema socranskii subsp paredis ATCC 35535: Transport, Outer Membrane Porin
Organism: Treponema socranskii subsp paredis ATCC 35535
51 reactions and 2 genes.
The model file names no subsystems; reactions are grouped by the subsystem or pathway that their identifiers have in BiGG, VMH, KEGG or MetaCyc, so a group may be only a fragment of its pathway.

1. Acetate transport via diffusion (extracellular to periplasm)
   Acetate [extracellular space] <-> Acetate [periplasm]
   Genes: WP_016520320.1 or WP_016520451.1

2. Adenine transport via diffusion (extracellular to periplasm)
   Adenine [extracellular space] <-> Adenine [periplasm]

3. GlcNAc-anhMurNAc transport via diffusion (extracellular to periplasm)
   N-Acetyl-D-glucosamine(anhydrous)N-Acetylmuramic acid [extracellular space] <-> N-Acetyl-D-glucosamine(anhydrous)N-Acetylmuramic acid [periplasm]

4. L-arginine transport via diffusion (extracellular to periplasm)
   L-Arginine [extracellular space] <-> L-Arginine [periplasm]

5. Butyrate transport via diffusion (extracellular to periplasm)
   Butyrate (n-C4:0) [extracellular space] <-> Butyrate (n-C4:0) [periplasm]
   Genes: WP_016520320.1 or WP_016520451.1

6. Calcium (Ca+2) transport via diffusion (extracellular to periplasm), EC 3.6.3.8
   Calcium [extracellular space] <-> Calcium [periplasm]
   Genes: WP_016520320.1 or WP_016520451.1

7. Cadmium (Cd+2) transport via diffusion (extracellular to periplasm)
   Cadmium [extracellular space] <-> Cadmium [periplasm]
   Genes: WP_016520320.1 or WP_016520451.1

8. Chloride (Cl-1) transport via diffusion (extracellular to periplasm)
   Chloride [extracellular space] <-> Chloride [periplasm]
   Genes: WP_016520320.1 or WP_016520451.1

9. CO2 transport via diffusion (extracellular to periplasm)
   CO2 [extracellular space] <-> CO2 [periplasm]
   Genes: WP_016520320.1 or WP_016520451.1

10. Cobalt (Co+2) transport via diffusion (extracellular to periplasm)
   Co2+ [extracellular space] <-> Co2+ [periplasm]
   Genes: WP_016520320.1 or WP_016520451.1

11. Copper (Cu+2) transport via diffusion (extracellular to periplasm)
   Cu2+ [extracellular space] <-> Cu2+ [periplasm]
   Genes: WP_016520320.1 or WP_016520451.1

12. D-Alanine transport via diffusion (extracellular to periplasm)
   D-Alanine [extracellular space] <-> D-Alanine [periplasm]

13. Decanoate transport via diffusion (extracellular to periplasm)
   Decanoate (n-C10:0) [extracellular space] <-> Decanoate (n-C10:0) [periplasm]

14. 2-dehydro-3-deoxy-D-gluconate transport via diffusion (extracellular to periplasm)
   2-Dehydro-3-deoxy-D-gluconate [extracellular space] <-> 2-Dehydro-3-deoxy-D-gluconate [periplasm]

15. Ethanol transport via diffusion (extracellular to periplasm)
   Ethanol [extracellular space] <-> Ethanol [periplasm]
   Genes: WP_016520320.1 or WP_016520451.1

16. Iron (II) transport via diffusion (extracellular to periplasm)
   Fe2+ [extracellular space] <-> Fe2+ [periplasm]
   Genes: WP_016520320.1 or WP_016520451.1

17. Formate transport via diffusion (extracellular to periplasm)
   Formate [extracellular space] <-> Formate [periplasm]
   Genes: WP_016520320.1 or WP_016520451.1

18. Fumarate transport via diffusion (extracellular to periplasm)
   Fumarate [extracellular space] <-> Fumarate [periplasm]

19. D-glucose 1-phosphate transport via diffusion
   D-Glucose 1-phosphate [extracellular space] <-> D-Glucose 1-phosphate [periplasm]

20. D-galactose 1-phosphate transport via diffusion (extracellular to periplasm)
   Alpha-D-Galactose 1-phosphate [extracellular space] <-> Alpha-D-Galactose 1-phosphate [periplasm]

21. D-galacturonate transport via diffusion (extracellular to periplasm)
   D-Galacturonate [extracellular space] <-> D-Galacturonate [periplasm]
   Genes: WP_016520320.1 or WP_016520451.1

22. D-glucuronat transport via diffusion (extracellular to periplasm)
   D-Glucuronate [extracellular space] <-> D-Glucuronate [periplasm]
   Genes: WP_016520320.1 or WP_016520451.1

23. Glycerol transport via diffusion (extracellular to periplasm)
   Glycerol [extracellular space] <-> Glycerol [periplasm]
   Genes: WP_016520320.1 or WP_016520451.1

24. H2O transport via diffusion (extracellular to periplasm)
   H2O [extracellular space] <-> H2O [periplasm]
   Genes: WP_016520320.1 or WP_016520451.1 (can also be spontaneous)

25. Hydrogen transport via diffusion (extracellular to periplasm)
   H2 [extracellular space] <-> H2 [periplasm]
   Genes: WP_016520320.1 or WP_016520451.1

26. Proton transport via diffusion (extracellular to periplasm)
   H+ [extracellular space] <-> H+ [periplasm]
   Genes: WP_016520320.1 or WP_016520451.1

27. Hexanoate transport via diffusion (extracellular to periplasm)
   Hexanoate (n-C6:0) [extracellular space] <-> Hexanoate (n-C6:0) [periplasm]

28. Hypoxanthine transport via diffusion (extracellular to periplasm)
   Hypoxanthine [extracellular space] <-> Hypoxanthine [periplasm]
   Genes: WP_016520320.1 or WP_016520451.1

29. L-isoleucine transport via diffusion (extracellular to periplasm)
   L-Isoleucine [extracellular space] <-> L-Isoleucine [periplasm]
   Genes: WP_016520320.1 or WP_016520451.1

30. Potassium transport via diffusion (extracellular to periplasm)
   Potassium [extracellular space] <-> Potassium [periplasm]
   Genes: WP_016520320.1 or WP_016520451.1

31. L-leucine transport via diffusion (extracellular to periplasm)
   L-Leucine [extracellular space] <-> L-Leucine [periplasm]
   Genes: WP_016520320.1 or WP_016520451.1

32. L-lysine transport via diffusion (extracellular to periplasm)
   L-Lysine [extracellular space] <-> L-Lysine [periplasm]
   Genes: WP_016520320.1 or WP_016520451.1

33. Methanol transport via diffusion (extracellular to periplasm)
   Methanol [extracellular space] <-> Methanol [periplasm]
   Genes: WP_016520320.1 or WP_016520451.1

34. Magnesium (Mg+2) transport via diffusion (extracellular to periplasm)
   Magnesium [extracellular space] <-> Magnesium [periplasm]
   Genes: WP_016520320.1 or WP_016520451.1

35. Manganese (Mn+2) transport via diffusion (extracellular to periplasm)
   Mn2+ [extracellular space] <-> Mn2+ [periplasm]
   Genes: WP_016520320.1 or WP_016520451.1

36. Methanesulfonate transport via diffusion (extracellular to periplasm)
   Methanesulfonate [extracellular space] <-> Methanesulfonate [periplasm]
   Genes: WP_016520320.1 or WP_016520451.1

37. Sodium transport via diffusion (extracellular to periplasm)
   Sodium [extracellular space] <-> Sodium [periplasm]
   Genes: WP_016520320.1 or WP_016520451.1

38. Ammonia transport via diffusion (extracellular to periplasm)
   Ammonium [extracellular space] <-> Ammonium [periplasm]
   Genes: WP_016520320.1 or WP_016520451.1 (can also be spontaneous)

39. Nickel transport via diffusion (extracellular to periplasm)
   Nickel [extracellular space] <-> Nickel [periplasm]
   Genes: WP_016520320.1 or WP_016520451.1

40. Nitrite transport via diffusion (extracellular to periplasm)
   Nitrite [extracellular space] <-> Nitrite [periplasm]
   Genes: WP_016520320.1 or WP_016520451.1

41. Nitrate transport via diffusion (extracellular to periplasm)
   Nitrate [extracellular space] <-> Nitrate [periplasm]
   Genes: WP_016520320.1 or WP_016520451.1

42. Phosphate transport via diffusion (extracellular to periplasm)
   Phosphate [extracellular space] <-> Phosphate [periplasm]
   Genes: WP_016520320.1 or WP_016520451.1

43. Propionate transport via diffusion
   Propionate (n-C3:0) [extracellular space] <-> Propionate (n-C3:0) [periplasm]
   Genes: WP_016520320.1 or WP_016520451.1

44. Putrescine transport via diffusion (extracellular to periplasm)
   Putrescine [extracellular space] <-> Putrescine [periplasm]

45. Pyruvate transport via diffusion (extracellular to periplasm)
   Pyruvate [extracellular space] <-> Pyruvate [periplasm]
   Genes: WP_016520320.1 or WP_016520451.1

46. Ribose transport via diffusion (extracellular to periplasm)
   D-Ribose [extracellular space] <-> D-Ribose [periplasm]

47. Sulfate transport via diffusion (extracellular to periplasm)
   Sulfate [extracellular space] <-> Sulfate [periplasm]
   Genes: WP_016520320.1 or WP_016520451.1

48. Taurine transport via diffusion (extracellular to periplasm)
   Taurine [extracellular space] <-> Taurine [periplasm]
   Genes: WP_016520320.1 or WP_016520451.1

49. Thiosulfate transport via diffusion (extracellular to periplasm)
   Thiosulfate [extracellular space] <-> Thiosulfate [periplasm]
   Genes: WP_016520320.1 or WP_016520451.1

50. L-valine transport via diffusion (extracellular to periplasm)
   L-Valine [extracellular space] <-> L-Valine [periplasm]
   Genes: WP_016520320.1 or WP_016520451.1

51. Zinc (Zn+2) transport via diffusion (extracellular to periplasm)
   Zinc [extracellular space] <-> Zinc [periplasm]
   Genes: WP_016520320.1 or WP_016520451.1